One subsystem of AGORA2 Escherichia coli PA15, a genome-scale metabolic model of Escherichia coli PA15, version 2.01: 11 reactions and 12 genes.

1. Acetoacetyl Coenzyme A:Acetate Coa-Transferase, EC 6.2.1.16
   Acetoacetate + ATP + Coenzyme A → Acetoacetyl-CoA + AMP + Diphosphate  (cytosol)
   Genes: ECPA15_RS14165 and unknown gene

2. Methylmalonyl-CoA mutase, EC 5.4.99.2
   Succinyl-CoA ⇌ (R)-methylmalonyl-CoA(5-)  (cytosol)
   Genes: ECPA15_RS21370

3. 2-Oxobutanoate formate lyase, EC 2.3.1.54
   2-Oxobutanoate + Coenzyme A → Formate + Propanoyl-CoA  (cytosol)
   Genes: (ECPA15_RS27225 or ECPA15_RS22430) or ECPA15_RS22430

4. 2-Methylcitrate Synthase, EC 2.3.3.5
   Water + Oxaloacetate + Propanoyl-CoA → 2-methylcitrate(3-) + Coenzyme A + proton  (cytosol)
   Genes: ECPA15_RS03190

5. 2-methylcitrate dehydratase, EC 4.2.1.79
   2-methylcitrate(3-) → (Z)-but-2-ene-1,2,3-tricarboxylate + Water  (cytosol)
   Genes: ECPA15_RS03195

6. 2-methylisocitrate dehydratase, EC 4.2.1.99
   (Z)-but-2-ene-1,2,3-tricarboxylate + Water → (2S,3R)-3-hydroxybutane-1,2,3-tricarboxylate  (cytosol)

7. methylisocitrate lyase, EC 4.1.3.30
   (2S,3R)-3-hydroxybutane-1,2,3-tricarboxylate ⇌ Pyruvate + Succinate  (cytosol)
   Genes: ECPA15_RS03185

8. Phosphate acetyltransferase, EC 2.3.1.8
   hydrogenphosphate + Propanoyl-CoA → Coenzyme A + Propanoyl phosphate  (cytosol)
   Genes: ECPA15_RS18185

9. Propionate kinase, EC 2.7.2.1
   ADP + Propanoyl phosphate ⇌ ATP + Propionate  (cytosol)
   Genes: (ECPA15_RS22435 or ECPA15_RS18180) or ECPA15_RS22435

10. Acetate Coenzyme A Ligase (ADP-Forming), EC 6.2.1.13
   ATP + Coenzyme A + Propionate → ADP + hydrogenphosphate + Propanoyl-CoA  (cytosol)
   Genes: ECPA15_RS03200 and ECPA15_RS27850

11. Acetyl Coenzyme A Synthase (Propionate), EC 6.2.1.17
   ATP + Coenzyme A + Propionate → AMP + Propanoyl-CoA + Diphosphate  (cytosol)
   Genes: ECPA15_RS03200

Genes: ECPA15_RS14165, ECPA15_RS03200, ECPA15_RS27850, ECPA15_RS03195, ECPA15_RS03185, ECPA15_RS03190, ECPA15_RS21370, ECPA15_RS27225, ECPA15_RS22430, ECPA15_RS22435, ECPA15_RS18180, ECPA15_RS18185

Subsystem: Propanoate metabolism